# Phosphatidylethanolamine Biosynthesis PE(22:6(4Z,7Z,10Z,13Z,16Z,19Z)/16:0) (SMP0150863, PW152532)

Organism: Bos taurus
Category: Metabolite Pathway / Metabolic
Propagated by homology from SMP0015812

## Summary
Phosphatidylethanolamines (PE) are a class of phospholipids that incorporate a phosphoric acid headgroup into a diacylglycerol backbone. They are the second most abundant phospholipid in eukaryotic cell membranes, and contrary to phosphatidylcholine, it is concentrated with phosphatidylserine in the cell membrane's inner leaflet. In Homo sapiens, there exist two phosphatidylethanolamine biosynthesis pathways. In the visualization, all enzymes that are dark green in colour are membrane-localized. The first pathway synthesizes phosphatidylethanolamine from ethanolamine via the Kennedy pathway. First, the cytosol-localized enzyme choline/ethanolamine kinase catalyzes the conversion of choline into phosphocholine. Second, choline-phosphate cytidylyltransferase, localized to the endoplasmic reticulum membrane, catalyzes the conversion of phosphocholine to CDP-choline. Last, choline/ethanolaminephosphotransferase catalyzes phosphatidylcholine biosynthesis from CDP-choline. It requires either magnesium or manganese ions as cofactors. Phosphatidylethanolamine is also synthesized from phosphatidylserine at the mitochondrial inner membrane by phosphatidylserine decarboxylase. Phosphatidylserine, itself, is synthesized using a base-exchange reaction with phosphatidylcholine. This reaction is catalyzed by phosphatidylserine synthase which is located in the endoplasmic reticulum membrane.

## Reactions among these elements
1. Ethanolamine + Adenosine triphosphate => O-Phosphoethanolamine + Adenosine diphosphate + Hydrogen Ion; catalyst: Choline/ethanolamine kinase
2. Cytidine triphosphate + O-Phosphoethanolamine => Pyrophosphate + CDP-ethanolamine; catalyst: Ethanolamine-phosphate cytidylyltransferase (PCYT2)
3. CDP-ethanolamine + DG(22:6(4Z,7Z,10Z,13Z,16Z,19Z)/16:0/0:0) => Cytidine monophosphate + PE(22:6(4Z,7Z,10Z,13Z,16Z,19Z)/16:0); catalyst: Choline/ethanolaminephosphotransferase
4. PC(22:6(4Z,7Z,10Z,13Z,16Z,19Z)/16:0) + L-Serine => Choline + PS(22:6(4Z,7Z,10Z,13Z,16Z,19Z)/16:0); catalyst: Phosphatidylserine synthase
5. PS(22:6(4Z,7Z,10Z,13Z,16Z,19Z)/16:0) => PE(22:6(4Z,7Z,10Z,13Z,16Z,19Z)/16:0) + Carbon dioxide; catalyst: Phosphatidylserine decarboxylase

## Proteins
Ethanolamine-phosphate cytidylyltransferase (PCYT2, Q5EA75)

## Metabolites
Adenosine diphosphate; Adenosine triphosphate; Carbon dioxide; CDP-ethanolamine; Choline; Cytidine monophosphate; Cytidine triphosphate; DG(22:6(4Z,7Z,10Z,13Z,16Z,19Z)/16:0/0:0); Ethanolamine; Hydrogen Ion; L-Serine; O-Phosphoethanolamine; PC(22:6(4Z,7Z,10Z,13Z,16Z,19Z)/16:0); PE(22:6(4Z,7Z,10Z,13Z,16Z,19Z)/16:0); Phosphatidylcholine; PS(22:6(4Z,7Z,10Z,13Z,16Z,19Z)/16:0); Pyrophosphate

## References
PMID 19393038, PMID 16305752, PMID 6859873